One subsystem of Bacillus_anthracis_str._'Ames_Ancestor'_SEED_model (yw595/SEED), a genome-scale metabolic model of Bacillus anthracis str. 'Ames Ancestor': 3 reactions and 6 genes.

- NAD + Glycerol <=> NADH + H+ + D-Glyceraldehyde in the cytosol. Glycerol:NAD+ oxidoreductase (EC 1.1.1.2), encoded by (peg.1041) or (peg.2744) or (peg.4552).
- H2O + NAD + D-Glyceraldehyde <=> NADH + 2 H+ + Glycerate in the cytosol. D-Glyceraldehyde:NAD+ oxidoreductase (EC 1.2.1.3), encoded by (peg.1500) or (peg.3613).
- ATP + Glycerate <=> ADP + 3-Phosphoglycerate in the cytosol. ATP:(R)-glycerate 3-phosphotransferase (EC 2.7.1.31), encoded by peg.2337.

Genes: peg.2337, peg.1500, peg.3613, peg.1041, peg.2744, peg.4552

Subsystem: Glycerolipid and Glycerophospholipid Metabolism in Bacteria